AGORA2 Escherichia coli P12b: Pyrimidine catabolism
Organism: Escherichia coli P12b
12 reactions and 7 genes.

1. Cytosine Deaminase (CSND), EC 3.5.4.1
   cytosine + H2O + H+ → Ammonium + uracil  (cytosol)
   Genes: Escherichia_coli_P12b__.RAST.CDS.383

2. Pyrimidine-Nucleoside Phosphorylase (Uracil) (PYNP2r), EC 2.4.2.2, 2.4.2.3
   phosphate + Uridine ⇌ alpha-D-Ribose 1-phosphate + uracil  (cytosol)
   Genes: Escherichia_coli_P12b__.RAST.CDS.4433

3. DUTP Diphosphatase (DUTPDP), EC 3.6.1.-, 3.6.1.23, 3.6.1.9
   dUTP + H2O → dUMP + H+ + Diphosphate  (cytosol)
   Genes: Escherichia_coli_P12b__.RAST.CDS.4239

4. 5-Nucleotidase (dUMP) (NTD1), EC 3.1.3.5, 3.1.3.89
   dUMP + H2O → Deoxyuridine + phosphate  (cytosol)
   Genes: Escherichia_coli_P12b__.RAST.CDS.526 or Escherichia_coli_P12b__.RAST.CDS.3207

5. 5-Methylcytosine aminohydrolase (MCSNAH1r), EC 3.5.4.1
   5-Methylcytosine + H2O + H+ → Ammonium + Thymine  (cytosol)
   Genes: Escherichia_coli_P12b__.RAST.CDS.383

6. Thymidine Phosphorylase (TMDPP), EC 2.4.2.2, 2.4.2.4
   phosphate + Thymidine ⇌ 2-Deoxy-D-ribose 1-phosphate + Thymine  (cytosol)
   Genes: Escherichia_coli_P12b__.RAST.CDS.5003

7. 5-Nucleotidase (UMP) (NTD2), EC 3.1.3.5
   H2O + UMP → phosphate + Uridine  (cytosol)
   Genes: Escherichia_coli_P12b__.RAST.CDS.526

8. 5-Nucleotidase (dCMP) (NTD3), EC 3.1.3.5, 3.1.3.89
   dCMP + H2O → Deoxycytidine + phosphate  (cytosol)
   Genes: Escherichia_coli_P12b__.RAST.CDS.526

9. Deoxycytidine Deaminase (DCYTD), EC 3.5.4.5
   Deoxycytidine + H2O + H+ → Deoxyuridine + Ammonium  (cytosol)
   Genes: Escherichia_coli_P12b__.RAST.CDS.2515

10. 5-Nucleotidase (CMP) (NTD4), EC 3.1.3.5, 3.1.3.91
   CMP + H2O → Cytidine + phosphate  (cytosol)
   Genes: Escherichia_coli_P12b__.RAST.CDS.526

11. Cytidine Deaminase (CYTD), EC 3.5.4.5
   Cytidine + H2O + H+ → Ammonium + Uridine  (cytosol)
   Genes: Escherichia_coli_P12b__.RAST.CDS.2515

12. 5-Nucleotidase (dTMP) (NTD5), EC 3.1.3.35, 3.1.3.5, 3.1.3.89
   dTMP + H2O → phosphate + Thymidine  (cytosol)
   Genes: Escherichia_coli_P12b__.RAST.CDS.526

Genes: Escherichia_coli_P12b__.RAST.CDS.383, Escherichia_coli_P12b__.RAST.CDS.2515, Escherichia_coli_P12b__.RAST.CDS.4239, Escherichia_coli_P12b__.RAST.CDS.526, Escherichia_coli_P12b__.RAST.CDS.3207, Escherichia_coli_P12b__.RAST.CDS.4433, Escherichia_coli_P12b__.RAST.CDS.5003